One subsystem of 140.36 (emmamglass/Bacterial_Pathogens_GENRE_Database), a genome-scale metabolic model of Borrelia hermsii: 3 reactions and 6 genes.
The model file names no subsystems; reactions are grouped by the subsystem or pathway that their identifiers have in BiGG, VMH, KEGG or MetaCyc, so a group may be only a fragment of its pathway.
The model names genes by KEGG entries, such as bhr:BH0201. These are probably homologs, not this organism's own genes.

1. N-Succinyl-LL-2,6-diaminoheptanedioate amidohydrolase, EC 3.5.1.18
   N-Succinyl-L-2,6-diaminopimelate + H2O ⇌ Succinate + LL-2,6-Diaminopimelate  (cytosol)
   Genes: bhr:BH0570A

2. Udp-N-Acetylmuramoyl-L-Alanyl-D-Glutamate:(L)-Meso-2,6-Diaminoheptanedioate Gamma-Ligase (Adp-Forming), EC 6.3.2.13
   meso-2,6-Diaminopimelate + ATP + UDP-N-acetylmuramoyl-L-alanyl-D-glutamate → UDP-N-acetylmuramoyl-L-alanyl-D-gamma-glutamyl-meso-2-6-diaminopimelate + ADP + Phosphate + H+  (cytosol)
   Genes: bhr:BH0201

3. UDP-N-acetylmuramoyl-L-alanyl-D-glutamyl-meso-2,6-diaminopimeloyl-D-alanyl-D-alanine synthetase, EC 6.3.2.10, 6.3.2.15
   Ala-Ala + UDP-N-acetylmuramoyl-L-alanyl-D-gamma-glutamyl-meso-2-6-diaminopimelate + ATP ⇌ ADP + Phosphate + UDP-N-acetylmuramoyl-L-alanyl-D-glutamyl-6-carboxy-L-lysyl-D-alanyl- D-alanine + H+  (cytosol)
   Genes: halk:CUU95_12670 or net:Neut_0908 or bhi:L283_01505 or hmo:HM1_1592

Subsystem: Lysine biosynthesis